# Cysteine and methionine metabolism - Rhodococcus sp. DK176
KEGG pathway rhde00270
Organism: Rhodococcus sp. DK176
Genes are placed on KEGG's reference pathway by orthology. The organism may not use every step.
Only part of this genome's gene assignments is listed here.
Class: Metabolism > Amino acid metabolism

## Methionine degradation (module M00035, partly present)
1. L-Methionine => S-Adenosyl-L-methionine. Orthophosphate + Diphosphate + S-Adenosyl-L-methionine <=> ATP + L-Methionine + H2O (R00177, EC 2.5.1.6). Catalysed by S-adenosylmethionine synthetase: metK (PSR88_36140).
2. S-Adenosyl-L-methionine => S-Adenosyl-L-homocysteine. Reaction R04858.
3. S-Adenosyl-L-homocysteine => L-Homocysteine. S-Adenosyl-L-homocysteine + H2O <=> Adenosine + L-Homocysteine (R00192, EC 3.13.2.1). Catalysed by adenosylhomocysteinase: ahcY (PSR88_32160).
4. L-Serine + L-Homocysteine => L-Cystathionine. Reaction R01290.

## Further reactions
* L-Homoserine => O-Phospho-L-homoserine. ATP + L-Homoserine <=> ADP + O-Phospho-L-homoserine (R01771, EC 2.7.1.39). Catalysed by homoserine kinase: thrB (PSR88_07510).
* L-Homocysteine => L-Methionine. 5-Methyltetrahydropteroyltri-L-glutamate + L-Homocysteine <=> Tetrahydropteroyltri-L-glutamate + L-Methionine (R04405, EC 2.1.1.14). Catalysed by 5-methyltetrahydropteroyltriglutamate--homocysteine methyltransferase: metE (PSR88_10705), metE (PSR88_25050).
* (S)-2-Aminobutanoate => gamma-L-Glutamyl-L-2-aminobutyrate. ATP + L-Glutamate + (S)-2-Aminobutanoate <=> ADP + Orthophosphate + gamma-L-Glutamyl-L-2-aminobutyrate (R10993, EC 6.3.2.2). Catalysed by glutamate---cysteine ligase: egtA (PSR88_28930).
* O-Phospho-L-serine <=> 3-Phosphonooxypyruvate. O-Phospho-L-serine + 2-Oxoglutarate <=> 3-Phosphonooxypyruvate + L-Glutamate (R04173, EC 2.6.1.52). Catalysed by phosphoserine aminotransferase: serC (PSR88_25375).
* 3-Phosphonooxypyruvate <=> 3-Phospho-D-glycerate. 3-Phospho-D-glycerate + NAD+ <=> 3-Phosphonooxypyruvate + NADH + H+ (R01513, EC 1.1.1.95). Catalysed by D-3-phosphoglycerate dehydrogenase / 2-oxoglutarate reductase: serA (PSR88_33010).
